A KEGG organism pathway
Organism: Haloarcula sp. JP-L23 (Prokaryotes > Archaea > Methanobacteriota > Haloarcula) (part 1 of 2)
Projected from a reference pathway through KEGG orthologs, so not all of it need apply to this organism.

Reaction sequence 1:
1) 3-Methyl-2-oxobutanoic acid => 2-Dehydropantoate. 5,10-Methylenetetrahydrofolate + 3-Methyl-2-oxobutanoic acid + H2O <=> Tetrahydrofolate + 2-Dehydropantoate (R01226, EC 2.1.2.11). Catalysed by 3-methyl-2-oxobutanoate hydroxymethyltransferase: panB (G9465_11575).
2) 2-Dehydropantoate => (R)-Pantoate. (R)-Pantoate + NADP+ <=> 2-Dehydropantoate + NADPH + H+ (R02472, EC 1.1.1.169). Catalysed by 2-dehydropantoate 2-reductase: G9465_01315, G9465_16700.
3) (R)-Pantoate => (R)-4-Phosphopantoate. ATP + (R)-Pantoate <=> ADP + (R)-4-Phosphopantoate (R09378, EC 2.7.1.169). Catalysed by pantoate kinase: G9465_06955.
4) (R)-4-Phosphopantoate => D-4'-Phosphopantothenate. ATP + (R)-4-Phosphopantoate + beta-Alanine <=> AMP + Diphosphate + D-4'-Phosphopantothenate (R09379, EC 6.3.2.36). Catalysed by 4-phosphopantoate---beta-alanine ligase: G9465_06960.
5) D-4'-Phosphopantothenate => (R)-4'-Phosphopantothenoyl-L-cysteine. CTP + D-4'-Phosphopantothenate + L-Cysteine <=> CMP + Diphosphate + (R)-4'-Phosphopantothenoyl-L-cysteine (R04231, EC 6.3.2.5). Catalysed by phosphopantothenoylcysteine decarboxylase / phosphopantothenate---cysteine ligase: coaBC (G9465_09270).
6) (R)-4'-Phosphopantothenoyl-L-cysteine => Pantetheine 4'-phosphate. (R)-4'-Phosphopantothenoyl-L-cysteine <=> Pantetheine 4'-phosphate + CO2 (R03269, EC 4.1.1.36). Catalysed by phosphopantothenoylcysteine decarboxylase / phosphopantothenate---cysteine ligase: coaBC.
7) Pantetheine 4'-phosphate => Dephospho-CoA. ATP + Pantetheine 4'-phosphate <=> Diphosphate + Dephospho-CoA (R03035, EC 2.7.7.3). Catalysed by pantetheine-phosphate adenylyltransferase: G9465_10010, G9465_10895.
8) Dephospho-CoA => CoA. GTP + Dephospho-CoA <=> GDP + CoA (R12608, EC 2.7.1.237). Catalysed by GTP-dependent dephospho-CoA kinase: G9465_02065.

Reaction sequence 2:
1) L-Glutamine => Carbamoyl phosphate. 2 ATP + L-Glutamine + HCO3- + H2O <=> 2 ADP + Orthophosphate + L-Glutamate + Carbamoyl phosphate (R00575, EC 6.3.5.5). Catalysed by carbamoyl-phosphate synthase large subunit: carB (G9465_16695); carbamoyl-phosphate synthase small subunit: carA (G9465_16705).
2) Carbamoyl phosphate => N-Carbamoyl-L-aspartate. Carbamoyl phosphate + L-Aspartate <=> Orthophosphate + N-Carbamoyl-L-aspartate (R01397, EC 2.1.3.2). Catalysed by aspartate carbamoyltransferase catalytic subunit: pyrB (G9465_09840); aspartate carbamoyltransferase regulatory subunit: G9465_09835.
3) N-Carbamoyl-L-aspartate => (S)-Dihydroorotate. (S)-Dihydroorotate + H2O <=> N-Carbamoyl-L-aspartate (R01993, EC 3.5.2.3). Catalysed by dihydroorotase: G9465_04210.
4) (S)-Dihydroorotate => Orotate. (S)-Dihydroorotate + Quinone <=> Orotate + Hydroquinone (R01868, EC 1.3.5.2). Catalysed by dihydroorotate dehydrogenase: G9465_01660.
5) Orotate + 5-Phospho-alpha-D-ribose 1-diphosphate => Orotidine 5'-phosphate. Orotidine 5'-phosphate + Diphosphate <=> Orotate + 5-Phospho-alpha-D-ribose 1-diphosphate (R01870, EC 2.4.2.10). Catalysed by orotate phosphoribosyltransferase: G9465_03460.
6) Orotidine 5'-phosphate => UMP. Orotidine 5'-phosphate <=> UMP + CO2 (R00965, EC 4.1.1.23). Catalysed by orotidine-5'-phosphate decarboxylase: pyrF (G9465_15345).

Reaction sequence 3:
1) 5-Amino-6-(1-D-ribitylamino)uracil => 5-Amino-5-(4-hydroxybenzyl)-6-(D-ribitylimino)-5,6-dihydrouracil. 5-Amino-6-(1-D-ribitylamino)uracil + L-Tyrosine + S-Adenosyl-L-methionine <=> 5-Amino-5-(4-hydroxybenzyl)-6-(D-ribitylimino)-5,6-dihydrouracil + Iminoglycine + L-Methionine + 5'-Deoxyadenosine (R12161, EC 2.5.1.147). Catalysed by 5-amino-6-(D-ribitylamino)uracil---L-tyrosine 4-hydroxyphenyl transferase: cofH (G9465_17525).
2) 5-Amino-5-(4-hydroxybenzyl)-6-(D-ribitylimino)-5,6-dihydrouracil => 7,8-Didemethyl-8-hydroxy-5-deazariboflavin. 5-Amino-5-(4-hydroxybenzyl)-6-(D-ribitylimino)-5,6-dihydrouracil + S-Adenosyl-L-methionine <=> 7,8-Didemethyl-8-hydroxy-5-deazariboflavin + Ammonia + L-Methionine + 5'-Deoxyadenosine (R12162, EC 4.3.1.32). Catalysed by 7,8-didemethyl-8-hydroxy-5-deazariboflavin synthase: cofG (G9465_17520).
3) New starting compound: (2S)-2-Phospholactate => (2S)-Lactyl-2-diphospho-5'-guanosine. (2S)-2-Phospholactate + GTP <=> (2S)-Lactyl-2-diphospho-5'-guanosine + Diphosphate (R09397, EC 2.7.7.68). Catalysed by 2-phospho-L-lactate/phosphoenolpyruvate guanylyltransferase: cofC (G9465_17515).
4) (2S)-Lactyl-2-diphospho-5'-guanosine + 7,8-Didemethyl-8-hydroxy-5-deazariboflavin => Coenzyme F420-0. 7,8-Didemethyl-8-hydroxy-5-deazariboflavin + (2S)-Lactyl-2-diphospho-5'-guanosine <=> Coenzyme F420-0 + GMP (R09398, EC 2.7.8.28). Catalysed by LPPG:FO 2-phospho-L-lactate transferase: G9465_13585.
5) Coenzyme F420-0 => Coenzyme F420-1. Coenzyme F420-0 + GTP + L-Glutamate <=> Coenzyme F420-1 + GDP + Orthophosphate (R09399, EC 6.3.2.31). Catalysed by coenzyme F420-0:L-glutamate ligase / coenzyme F420-1:gamma-L-glutamate ligase: G9465_05270.
6) Coenzyme F420-1 => Coenzyme F420. Coenzyme F420-1 + GTP + L-Glutamate <=> Coenzyme F420 + GDP + Orthophosphate (R09400, EC 6.3.2.34). Catalysed by coenzyme F420-0:L-glutamate ligase / coenzyme F420-1:gamma-L-glutamate ligase: G9465_05270.

Reaction sequence 4:
1) UMP <=> UDP. ATP + UMP <=> ADP + UDP (R00158, EC 2.7.4.22). Catalysed by uridylate kinase: G9465_00670.
2) UDP <=> UTP. ATP + UDP <=> ADP + UTP (R00156, EC 2.7.4.6). Catalysed by nucleoside-diphosphate kinase: ndk (G9465_13360).
3) UTP => CTP. ATP + UTP + Ammonia <=> ADP + Orthophosphate + CTP (R00571, EC 6.3.4.2). Catalysed by CTP synthase: pyrG (G9465_17235). Alternatively: ATP + UTP + L-Glutamine + H2O <=> ADP + Orthophosphate + CTP + L-Glutamate (R00573, EC 6.3.4.2). Catalysed by CTP synthase: pyrG.
4) CTP <=> CDP. ATP + CDP <=> ADP + CTP (R00570, EC 2.7.4.6). Catalysed by nucleoside-diphosphate kinase: ndk.

Reaction sequence 5:
1) GTP => (8S)-3',8-Cyclo-7,8-dihydroguanosine 5'-triphosphate. GTP + S-Adenosyl-L-methionine + Reduced acceptor <=> (8S)-3',8-Cyclo-7,8-dihydroguanosine 5'-triphosphate + 5'-Deoxyadenosine + L-Methionine + Acceptor (R09394, EC 4.1.99.22). Catalysed by GTP 3',8-cyclase: moaA (G9465_05835).
2) (8S)-3',8-Cyclo-7,8-dihydroguanosine 5'-triphosphate => Precursor Z. (8S)-3',8-Cyclo-7,8-dihydroguanosine 5'-triphosphate + H2O <=> Precursor Z + Diphosphate (R11372, EC 4.6.1.17). Catalysed by cyclic pyranopterin monophosphate synthase: moaC (G9465_09765).
3) Precursor Z => Molybdopterin. Precursor Z + 2 Thiocarboxy-[sulfur-carrier protein] <=> Molybdopterin + 2 Sulfur-carrier protein (R09395, EC 2.8.1.12). Catalysed by molybdopterin synthase catalytic subunit: G9465_09750.
4) Molybdopterin => Adenylated molybdopterin. ATP + Molybdopterin <=> Diphosphate + Adenylated molybdopterin (R09726, EC 2.7.7.75). Catalysed by molybdopterin adenylyltransferase: G9465_09770, G9465_17275.
5) Adenylated molybdopterin => Molybdoenzyme molybdenum cofactor. Adenylated molybdopterin + Molybdate <=> Molybdoenzyme molybdenum cofactor + AMP + H2O (R09735, EC 2.10.1.1). Catalysed by molybdopterin molybdotransferase: G9465_05825, G9465_05830.

Reaction sequence 6:
1) Pimeloyl-[acyl-carrier protein] => 8-Amino-7-oxononanoate. Pimeloyl-[acyl-carrier protein] + L-Alanine <=> 8-Amino-7-oxononanoate + Acyl-carrier protein + CO2 (R10124, EC 2.3.1.47). Catalysed by 8-amino-7-oxononanoate synthase: G9465_11550.
2) New starting compound: Pimeloyl-CoA => 8-Amino-7-oxononanoate. Pimeloyl-CoA + L-Alanine <=> 8-Amino-7-oxononanoate + CoA + CO2 (R03210, EC 2.3.1.47). Catalysed by 8-amino-7-oxononanoate synthase: G9465_11550.
3) 8-Amino-7-oxononanoate => 8-Amino-7-(carboxyamino)nonanoate. 8-Amino-7-oxononanoate + Protein lysine + CO2 <=> 8-Amino-7-(carboxyamino)nonanoate + [Protein]-(S)-2-amino-6-oxohexanoate (R12935, EC 2.6.1.121). Catalysed by 8-amino-7-oxononanoate carboxylating dehydrogenase: G9465_11560.
4) 8-Amino-7-(carboxyamino)nonanoate => Dethiobiotin. 8-Amino-7-(carboxyamino)nonanoate + ATP <=> Dethiobiotin + ADP + Orthophosphate (R12934, EC 6.3.3.3). Catalysed by dethiobiotin synthetase: bioD (G9465_11545).
5) Dethiobiotin => Biotin. Dethiobiotin + Sulfur donor + 2 S-Adenosyl-L-methionine + 2 e- + 2 H+ <=> Biotin + 2 L-Methionine + 2 5'-Deoxyadenosine (R01078, EC 2.8.1.6). Catalysed by biotin synthase: bioB (G9465_11565).

Reaction sequence 7 (genes listed for only part of it):
1) Glycine + NAD+ => ADP-5-ethyl-4-methylthiazole-2-carboxylate. NAD+ + Glycine + Hydrogen sulfide <=> Nicotinamide + ADP-5-ethyl-4-methylthiazole-2-carboxylate + 3 H2O (R12026, EC 2.4.2.59). Catalysed by sulfide-dependent adenosine diphosphate thiazole synthase: G9465_07010.
2) ADP-5-ethyl-4-methylthiazole-2-carboxylate => 2-(2-Carboxy-4-methylthiazol-5-yl)ethyl phosphate. Reaction R10711. No gene is listed for this step.
3) New starting compound: Aminoimidazole ribotide => 4-Amino-2-methyl-5-(phosphooxymethyl)pyrimidine. Aminoimidazole ribotide + S-Adenosyl-L-methionine <=> 4-Amino-2-methyl-5-(phosphooxymethyl)pyrimidine + 5'-Deoxyadenosine + L-Methionine + Formate + CO (R03472, EC 4.1.99.17). Catalysed by phosphomethylpyrimidine synthase: thiC (G9465_09735).
4) 4-Amino-2-methyl-5-(phosphooxymethyl)pyrimidine => 4-Amino-5-hydroxymethyl-2-methylpyrimidine diphosphate. ATP + 4-Amino-2-methyl-5-(phosphooxymethyl)pyrimidine <=> ADP + 4-Amino-5-hydroxymethyl-2-methylpyrimidine diphosphate (R04509, EC 2.7.4.7). Catalysed by hydroxymethylpyrimidine kinase / phosphomethylpyrimidine kinase / thiamine-phosphate diphosphorylase: thiD (G9465_05525).
5) 4-Amino-5-hydroxymethyl-2-methylpyrimidine diphosphate + 2-(2-Carboxy-4-methylthiazol-5-yl)ethyl phosphate => Thiamin monophosphate. 4-Amino-5-hydroxymethyl-2-methylpyrimidine diphosphate + 2-(2-Carboxy-4-methylthiazol-5-yl)ethyl phosphate <=> Thiamin monophosphate + Diphosphate + CO2 (R10712, EC 2.5.1.3). Catalysed by thiamine-phosphate pyrophosphorylase: thiE (G9465_04135); hydroxymethylpyrimidine kinase / phosphomethylpyrimidine kinase / thiamine-phosphate diphosphorylase: thiD.
6) Thiamin monophosphate => Thiamin diphosphate. ATP + Thiamin monophosphate <=> ADP + Thiamin diphosphate (R00617, EC 2.7.4.16). Catalysed by thiamine-monophosphate kinase: thiL (G9465_00650).

Reaction sequence 8:
1) IMP => N6-(1,2-Dicarboxyethyl)-AMP. GTP + IMP + L-Aspartate <=> GDP + Orthophosphate + N6-(1,2-Dicarboxyethyl)-AMP (R01135, EC 6.3.4.4). Catalysed by adenylosuccinate synthase: G9465_14625.
2) N6-(1,2-Dicarboxyethyl)-AMP => AMP. N6-(1,2-Dicarboxyethyl)-AMP <=> Fumarate + AMP (R01083, EC 4.3.2.2). Catalysed by adenylosuccinate lyase: purB (G9465_08035).
3) AMP => ADP. ATP + AMP <=> 2 ADP (R00127, EC 2.7.4.3). Catalysed by adenylate kinase: G9465_16615; adenylate kinase: G9465_12095.
4) ADP => ATP. ATP + NDP <=> ADP + Nucleoside triphosphate (R00331, EC 2.7.4.6). Catalysed by nucleoside-diphosphate kinase: ndk.

Reaction sequence 9:
1) Tetrahydrofolate => 5,10-Methylenetetrahydrofolate. 5,10-Methylenetetrahydrofolate + Glycine + H2O <=> Tetrahydrofolate + L-Serine (R00945, EC 2.1.2.1). Catalysed by glycine hydroxymethyltransferase: G9465_12845, G9465_20220, G9465_21780, G9465_23445.
2) 5,10-Methylenetetrahydrofolate <=> 5,10-Methenyltetrahydrofolate. 5,10-Methylenetetrahydrofolate + NADP+ <=> 5,10-Methenyltetrahydrofolate + NADPH (R01220, EC 1.5.1.5). Catalysed by methylenetetrahydrofolate dehydrogenase (NADP+) / methenyltetrahydrofolate cyclohydrolase: G9465_12825, G9465_20050.
3) 5,10-Methenyltetrahydrofolate <=> 10-Formyltetrahydrofolate. 5,10-Methenyltetrahydrofolate + H2O <=> 10-Formyltetrahydrofolate + H+ (R01655, EC 3.5.4.9). Catalysed by methylenetetrahydrofolate dehydrogenase (NADP+) / methenyltetrahydrofolate cyclohydrolase: G9465_12825, G9465_20050.
4) 10-Formyltetrahydrofolate => Tetrahydrofolate. Tetrahydrofolate + Formate + ATP <=> ADP + Orthophosphate + 10-Formyltetrahydrofolate (R00943, EC 6.3.4.3). Catalysed by formate--tetrahydrofolate ligase: G9465_20130.

Reaction sequence 10:
1) Siroheme => 12,18-Didecarboxysiroheme. Siroheme <=> 12,18-Didecarboxysiroheme + 2 CO2 (R12000, EC 4.1.1.111). Catalysed by siroheme decarboxylase: G9465_16160, G9465_17410.
2) 12,18-Didecarboxysiroheme <=> Fe-coproporphyrin III (R12001). Catalysed by Fe-coproporphyrin III synthase: G9465_14255.
3) Fe-coproporphyrin III => Heme. Fe-coproporphyrin III + 2 S-Adenosyl-L-methionine <=> Heme + 2 CO2 + 2 5'-Deoxyadenosine + 2 L-Methionine (R12002, EC 1.3.98.6). Catalysed by AdoMet-dependent heme synthase: G9465_17335. Alternatively: Fe-coproporphyrin III + 2 Hydrogen peroxide <=> Heme + 2 CO2 + 4 H2O (R11522, EC 1.3.98.5). Catalysed by hydrogen peroxide-dependent heme synthase: G9465_01025.

Reaction sequence 11 (genes listed for only part of it):
1) Uroporphyrinogen III => Precorrin 2. 2 S-Adenosyl-L-methionine + Uroporphyrinogen III <=> 2 S-Adenosyl-L-homocysteine + Precorrin 2 (R03194, EC 2.1.1.107). Catalysed by uroporphyrin-III C-methyltransferase: cobA (G9465_01075).
2) Precorrin 2 => Sirohydrochlorin. Precorrin 2 + NAD+ <=> Sirohydrochlorin + NADH + H+ (R03947, EC 1.3.1.76). Catalysed by precorrin-2 dehydrogenase: G9465_16165.
3) Sirohydrochlorin => Cobalt-sirohydrochlorin. Sirohydrochlorin + Cobalt ion <=> Cobalt-sirohydrochlorin + 2 H+ (R05807, EC 4.99.1.3). Catalysed by sirohydrochlorin cobaltochelatase: G9465_01485, G9465_14605.
4) Cobalt-sirohydrochlorin => Cobalt-factor III. Cobalt-sirohydrochlorin + S-Adenosyl-L-methionine <=> Cobalt-factor III + S-Adenosyl-L-homocysteine (R05808, EC 2.1.1.151). Catalysed by precorrin-2/cobalt-factor-2 C20-methyltransferase: G9465_01520.
5) Cobalt-factor III => Cobalt-precorrin 4. S-Adenosyl-L-methionine + Cobalt-factor III + Reduced acceptor <=> S-Adenosyl-L-homocysteine + Cobalt-precorrin 4 + Acceptor (R11580, EC 2.1.1.272). Catalysed by precorrin-3B C17-methyltransferase / cobalt-factor III methyltransferase: cobJ (G9465_01500), G9465_01505.
6) Cobalt-precorrin 4 => Cobalt-precorrin 5A. Cobalt-precorrin 4 + S-Adenosyl-L-methionine <=> Cobalt-precorrin 5A + S-Adenosyl-L-homocysteine (R05810, EC 2.1.1.271). Catalysed by precorrin-4/cobalt-precorrin-4 C11-methyltransferase: G9465_01515.
7) Cobalt-precorrin 5A => Cobalt-precorrin 5B. Cobalt-precorrin 5A + H2O <=> Cobalt-precorrin 5B + Acetaldehyde (R07772, EC 3.7.1.12). Catalysed by cobalt-precorrin 5A hydrolase: cbiG (G9465_01510).
8) Cobalt-precorrin 5B => Cobalt-precorrin 6. Reaction R07773. No gene is listed for this step.
9) Cobalt-precorrin 6 => Cobalt-dihydro-precorrin 6. Reaction R05812. No gene is listed for this step.
10) Cobalt-dihydro-precorrin 6 => Cobalt-precorrin 7. Cobalt-dihydro-precorrin 6 + S-Adenosyl-L-methionine <=> Cobalt-precorrin 7 + S-Adenosyl-L-homocysteine + CO2 (R07774, EC 2.1.1.196). Catalysed by cobalt-precorrin-6B (C15)-methyltransferase: cbiT (G9465_01525).
11) Cobalt-precorrin 7 => Cobalt-precorrin 8. Cobalt-precorrin 7 + S-Adenosyl-L-methionine <=> Cobalt-precorrin 8 + S-Adenosyl-L-homocysteine (R07775, EC 2.1.1.289). Catalysed by cobalt-precorrin-7 (C5)-methyltransferase: G9465_01440.
12) Cobalt-precorrin 8 <=> Cobyrinate (R05814, EC 5.4.99.60). Catalysed by precorrin-8X/cobalt-precorrin-8 methylmutase: G9465_01445.
13) Cobyrinate => Cob(II)yrinate a,c diamide. Cobyrinate + 2 L-Glutamine + 2 ATP + 2 H2O <=> Cob(II)yrinate a,c diamide + 2 L-Glutamate + 2 ADP + 2 Orthophosphate (R05815, EC 6.3.5.11). Catalysed by cobyrinic acid a,c-diamide synthase: G9465_09965.

Reaction sequence 12 (genes listed for only part of it):
1) L-Glutamyl-tRNA(Glu) => (S)-4-Amino-5-oxopentanoate. L-Glutamyl-tRNA(Glu) + NADPH + H+ <=> (S)-4-Amino-5-oxopentanoate + tRNA(Glu) + NADP+ (R04109, EC 1.2.1.70). Catalysed by glutamyl-tRNA reductase: G9465_16170.
2) (S)-4-Amino-5-oxopentanoate => 5-Aminolevulinate. 5-Aminolevulinate <=> (S)-4-Amino-5-oxopentanoate (R02272, EC 5.4.3.8). Catalysed by glutamate-1-semialdehyde 2,1-aminomutase: G9465_02275.
3) 5-Aminolevulinate => Porphobilinogen. 2 5-Aminolevulinate <=> Porphobilinogen + 2 H2O (R00036, EC 4.2.1.24). Catalysed by porphobilinogen synthase: hemB (G9465_02210).
4) Porphobilinogen => Hydroxymethylbilane. 4 Porphobilinogen + H2O <=> Hydroxymethylbilane + 4 Ammonia (R00084, EC 2.5.1.61). Catalysed by hydroxymethylbilane synthase: hemC (G9465_01080).
5) Hydroxymethylbilane => Uroporphyrinogen III. Hydroxymethylbilane <=> Uroporphyrinogen III + H2O (R03165, EC 4.2.1.75). Catalysed by uroporphyrinogen-III synthase: G9465_01070.
6) Uroporphyrinogen III => Precorrin 2. Reaction R03194 (cobA), as in step 1 of reaction sequence 11.
7) Precorrin 2 => Sirohydrochlorin. Reaction R03947 (G9465_16165), as in step 2 of reaction sequence 11.
8) Sirohydrochlorin => Siroheme. Reaction R02864. No gene is listed for this step.

Reaction sequence 13 (genes listed for only part of it):
1) Uroporphyrinogen III => Precorrin 2. Reaction R03194 (cobA), as in step 1 of reaction sequence 11.
2) Precorrin 2 => Precorrin 3A. S-Adenosyl-L-methionine + Precorrin 2 <=> S-Adenosyl-L-homocysteine + Precorrin 3A + H+ (R03948, EC 2.1.1.130). Catalysed by precorrin-2/cobalt-factor-2 C20-methyltransferase: G9465_01520.
3) Precorrin 3A => Precorrin 3B. Reaction R05217. No gene is listed for this step.
4) Precorrin 3B => Precorrin 4. S-Adenosyl-L-methionine + Precorrin 3B <=> S-Adenosyl-L-homocysteine + Precorrin 4 (R05180, EC 2.1.1.131). Catalysed by precorrin-3B C17-methyltransferase / cobalt-factor III methyltransferase: cobJ, G9465_01505.
5) Precorrin 4 => Precorrin 5. S-Adenosyl-L-methionine + Precorrin 4 <=> S-Adenosyl-L-homocysteine + Precorrin 5 (R05181, EC 2.1.1.133). Catalysed by precorrin-4/cobalt-precorrin-4 C11-methyltransferase: G9465_01515.
6) Precorrin 5 => Precorrin 6X. Reaction R05219. No gene is listed for this step.
7) Precorrin 6X => Precorrin 6Y. Reaction R05150. No gene is listed for this step.
8) Precorrin 6Y => Precorrin 8X. Reaction R05149. No gene is listed for this step.
9) Precorrin 8X <=> Hydrogenobyrinate (R05177, EC 5.4.99.61). Catalysed by precorrin-8X/cobalt-precorrin-8 methylmutase: G9465_01445.
10) Hydrogenobyrinate => Hydrogenobyrinate a,c diamide. Hydrogenobyrinate + 2 L-Glutamine + 2 ATP + 2 H2O <=> Hydrogenobyrinate a,c diamide + 2 Orthophosphate + 2 L-Glutamate + 2 ADP (R05224, EC 6.3.5.9). Catalysed by cobyrinic acid a,c-diamide synthase: G9465_09965.
11) Hydrogenobyrinate a,c diamide => Cob(II)yrinate a,c diamide. Hydrogenobyrinate a,c diamide + Cobalt ion + ATP + H2O <=> Cob(II)yrinate a,c diamide + Orthophosphate + ADP + H+ (R05227, EC 6.6.1.2). Catalysed by cobaltochelatase CobN: cobN (G9465_01450).

Reaction sequence 14:
1) Chorismate <=> Isochorismate (R01717, EC 5.4.4.2). Catalysed by menaquinone-specific isochorismate synthase: G9465_11800.

Name of this pathway: Biosynthesis of cofactors - Haloarcula sp. JP-L23
KEGG pathway halj01240
Class: Pathway map
